One subsystem of AGORA2 Acinetobacter radioresistens DSM 6976, a genome-scale metabolic model of Acinetobacter radioresistens DSM 6976, version 2.01: 129 reactions and 46 genes (part 1 of 2).

1. enoyl-[acyl-carrier-protein] reductase (NADH) (n-C10:0), EC 1.3.1.9
   H+ + NADH + trans-Dec-2-enoyl-[acyl-carrier protein] -> Decanoyl-ACP (n-C10:0ACP) + NAD+  (cytosol)
   Genes: F939_RS02805
   MetaNetX MNXR68768

2. 3-oxoacyl-[acyl-carrier-protein] synthase (n-C12:0), EC 2.3.1.41
   Decanoyl-ACP (n-C10:0ACP) + H+ + Malonyl-[acyl-carrier protein] -> 3-Oxododecanoyl-[acyl-carrier protein] + acyl carrier protein + CO2  (cytosol)
   Genes: (unknown gene and F939_RS11810) or F939_RS14175
   MetaNetX MNXR81381

3. 3-oxoacyl-[acyl-carrier-protein] reductase (n-C12:0), EC 1.1.1.100
   3-Oxododecanoyl-[acyl-carrier protein] + H+ + NADPH <-> (R)-3-Hydroxydodecanoyl-[acyl-carrier protein] + NADP+  (cytosol)
   Genes: F939_RS07235 or F939_RS10795 or F939_RS14205 or F939_RS05025 or F939_RS09285 or F939_RS06480 or F939_RS11450 or F939_RS11170 or F939_RS04835 or F939_RS02975 or F939_RS13430
   MetaNetX MNXR68184

4. Fatty-acyl-ACP synthase (n-C14:0ACP), reversed
   acyl carrier protein + CO2 + H2O + Myristoyl-ACP (n-C14:0ACP) + 2 NADP+ -> Dodecanoyl-ACP (n-C12:0ACP) + 3 H+ + Malonyl-[acyl-carrier protein] + 2 NADPH  (cytosol)
   MetaNetX MNXR55397

5. 3-oxoacyl-[acyl-carrier-protein] synthase (n-C14:0), EC 2.3.1.41
   Dodecanoyl-ACP (n-C12:0ACP) + H+ + Malonyl-[acyl-carrier protein] -> 3-Oxotetradecanoyl-[acyl-carrier protein] + acyl carrier protein + CO2  (cytosol)
   Genes: (F939_RS11810 and unknown gene) or F939_RS14175
   MetaNetX MNXR81382

6. 3-oxoacyl-[acyl-carrier-protein] reductase (n-C14:0), EC 1.1.1.100
   3-Oxotetradecanoyl-[acyl-carrier protein] + H+ + NADPH <-> (R)-3-Hydroxytetradecanoyl-[acyl-carrier protein] + NADP+  (cytosol)
   Genes: F939_RS11170 or F939_RS11450 or F939_RS06480 or F939_RS13430 or F939_RS02975 or F939_RS04835 or F939_RS14205 or F939_RS10795 or F939_RS07235 or F939_RS09285 or F939_RS05025
   MetaNetX MNXR68185

7. 3-oxoacyl-[acyl-carrier-protein] synthase (n-C10:0), EC 2.3.1.41
   H+ + Malonyl-[acyl-carrier protein] + Octanoyl-ACP (n-C8:0ACP) -> 3-Oxodecanoyl-[acyl-carrier protein] + acyl carrier protein + CO2  (cytosol)
   Genes: (F939_RS11810 and unknown gene) or F939_RS14175
   MetaNetX MNXR81380

8. 3-oxoacyl-[acyl-carrier-protein] reductase (n-C10:0), EC 1.1.1.100
   3-Oxodecanoyl-[acyl-carrier protein] + H+ + NADPH <-> (R)-3-Hydroxydecanoyl-[acyl-carrier protein] + NADP+  (cytosol)
   Genes: F939_RS14205 or F939_RS10795 or F939_RS07235 or F939_RS09285 or F939_RS05025 or F939_RS11170 or F939_RS11450 or F939_RS06480 or F939_RS13430 or F939_RS04835 or F939_RS02975
   MetaNetX MNXR68183

9. 10-methyl-undecanoyl-ACPmalonyl-[acyl-carrier-protein] C-acyltransferase (decarboxylating), EC 2.3.1.41
   10-methyl-undecanoyl-ACP + H+ + Malonyl-[acyl-carrier protein] -> 12-methyl-3-oxo-tridecanoyl-ACP + acyl carrier protein + CO2  (cytosol)
   Genes: unknown gene and F939_RS11810
   MetaNetX MNXR47572

10. 12-methyl-3-oxo-tridecanoyl-ACPNADP+ oxidoreductase, EC 1.1.1.100
   12-methyl-3-oxo-tridecanoyl-ACP + H+ + NADPH <-> 12-methyl-3-hydroxy-tridecanoyl-ACP + NADP+  (cytosol)
   Genes: F939_RS14205 or F939_RS10795 or F939_RS07235 or F939_RS09285 or F939_RS05025 or F939_RS11170 or F939_RS06480 or F939_RS11450 or F939_RS13430 or F939_RS04835 or F939_RS02975
   MetaNetX MNXR27700

11. 10-methyl-dodecanoyl-ACPmalonyl-[acyl-carrier-protein] C-acyltransferase (decarboxylating), EC 2.3.1.41
   10-methyl-dodecanoyl-ACP + H+ + Malonyl-[acyl-carrier protein] -> 12-methyl-3-oxo-tetra-decanoyl-ACP + acyl carrier protein + CO2  (cytosol)
   Genes: unknown gene and F939_RS11810
   MetaNetX MNXR47558

12. 12-methyl-3-oxo-tetra-decanoyl-ACPNADP+ oxidoreductase, EC 1.1.1.100
   12-methyl-3-oxo-tetra-decanoyl-ACP + H+ + NADPH <-> 12-methyl-3-hydroxy-tetra-decanoyl-ACP + NADP+  (cytosol)
   Genes: F939_RS13430 or F939_RS04835 or F939_RS02975 or F939_RS11170 or F939_RS11450 or F939_RS06480 or F939_RS09285 or F939_RS05025 or F939_RS14205 or F939_RS10795 or F939_RS07235
   MetaNetX MNXR27650

13. 12-methyl-3-hydroxy-tetra-decanoyl-ACP hydro-lyase, EC 4.2.1.59
   12-methyl-3-hydroxy-tetra-decanoyl-ACP -> 12-methyl-trans-tetra-dec-2-enoyl-ACP + H2O  (cytosol)
   MetaNetX MNXR27651

14. 12-methyl-trans-tetra-dec-2-enoyl-ACPNAD+ oxidoreductase (A-specific), EC 1.3.1.9
   12-methyl-trans-tetra-dec-2-enoyl-ACP + H+ + NADH -> 12-methyl-tetra-decanoyl-ACP + NAD+  (cytosol)
   Genes: F939_RS02805
   MetaNetX MNXR27711

15. 12-methyl-tetra-decanoyl-ACPmalonyl-[acyl-carrier-protein] C-acyltransferase (decarboxylating), EC 2.3.1.41
   12-methyl-tetra-decanoyl-ACP + H+ + Malonyl-[acyl-carrier protein] -> 14-methyl-3-oxo-hexa-decanoyl-ACP + acyl carrier protein + CO2  (cytosol)
   Genes: unknown gene and F939_RS11810
   MetaNetX MNXR47559

16. 14-methyl-3-oxo-hexa-decanoyl-ACPNADP+ oxidoreductase, EC 1.1.1.100
   14-methyl-3-oxo-hexa-decanoyl-ACP + H+ + NADPH <-> 14-methyl-3-hydroxy-hexa-decanoyl-ACP + NADP+  (cytosol)
   Genes: F939_RS11450 or F939_RS06480 or F939_RS11170 or F939_RS04835 or F939_RS02975 or F939_RS13430 or F939_RS07235 or F939_RS10795 or F939_RS14205 or F939_RS05025 or F939_RS09285
   MetaNetX MNXR27654

17. 14-methyl-3-hydroxy-hexa-decanoyl-ACP hydro-lyase, EC 4.2.1.59
   14-methyl-3-hydroxy-hexa-decanoyl-ACP -> 14-methyl-trans-hexa-dec-2-enoyl-ACP + H2O  (cytosol)
   MetaNetX MNXR27655

18. 14-methyl-trans-hexa-dec-2-enoyl-ACPNAD+ oxidoreductase (A-specific), EC 1.3.1.9
   14-methyl-trans-hexa-dec-2-enoyl-ACP + H+ + NADH -> 14-methyl-hexa-decanoyl-ACP + NAD+  (cytosol)
   Genes: F939_RS02805
   MetaNetX MNXR27712

19. 11-methyl-dodecanoyl-ACPmalonyl-[acyl-carrier-protein] C-acyltransferase (decarboxylating), EC 2.3.1.41
   11-methyl-dodecanoyl-ACP + H+ + Malonyl-[acyl-carrier protein] -> 13-methyl-3-oxo-tetra-decanoyl-ACP + acyl carrier protein + CO2  (cytosol)
   Genes: F939_RS11810 and unknown gene
   MetaNetX MNXR47565

20. 13-methyl-3-oxo-tetra-decanoyl-ACPNADP+ oxidoreductase, EC 1.1.1.100
   13-methyl-3-oxo-tetra-decanoyl-ACP + H+ + NADPH <-> 13-methyl-3-hydroxy-tetra-decanoyl-ACP + NADP+  (cytosol)
   Genes: F939_RS11170 or F939_RS11450 or F939_RS06480 or F939_RS13430 or F939_RS04835 or F939_RS02975 or F939_RS14205 or F939_RS07235 or F939_RS10795 or F939_RS09285 or F939_RS05025
   MetaNetX MNXR27675

21. 13-methyl-3-hydroxy-tetra-decanoyl-ACP hydro-lyase, EC 4.2.1.59
   13-methyl-3-hydroxy-tetra-decanoyl-ACP -> 13-methyl-trans-tetra-dec-2-enoyl-ACP + H2O  (cytosol)
   MetaNetX MNXR27676

22. 13-methyl-trans-tetra-dec-2-enoyl-ACPNAD+ oxidoreductase (A-specific), EC 1.3.1.9
   13-methyl-trans-tetra-dec-2-enoyl-ACP + H+ + NADH -> 13-methyl-tetra-decanoyl-ACP + NAD+  (cytosol)
   Genes: F939_RS02805
   MetaNetX MNXR27717

23. 13-methyl-tetra-decanoyl-ACPmalonyl-[acyl-carrier-protein] C-acyltransferase (decarboxylating), EC 2.3.1.41
   13-methyl-tetra-decanoyl-ACP + H+ + Malonyl-[acyl-carrier protein] -> 15-methyl-3-oxo-hexa-decanoyl-ACP + acyl carrier protein + CO2  (cytosol)
   Genes: F939_RS11810 and unknown gene
   MetaNetX MNXR47566

24. 15-methyl-3-oxo-hexa-decanoyl-ACPNADP+ oxidoreductase, EC 1.1.1.100
   15-methyl-3-oxo-hexa-decanoyl-ACP + H+ + NADPH <-> 15-methyl-3-hydroxy-hexa-decanoyl-ACP + NADP+  (cytosol)
   Genes: F939_RS13430 or F939_RS02975 or F939_RS04835 or F939_RS11170 or F939_RS11450 or F939_RS06480 or F939_RS09285 or F939_RS05025 or F939_RS14205 or F939_RS07235 or F939_RS10795
   MetaNetX MNXR27679

25. 15-methyl-3-hydroxy-hexa-decanoyl-ACP hydro-lyase, EC 4.2.1.59
   15-methyl-3-hydroxy-hexa-decanoyl-ACP -> 15-methyl-trans-hexa-dec-2-enoyl-ACP + H2O  (cytosol)
   MetaNetX MNXR27680

26. 15-methyl-trans-hexa-dec-2-enoyl-ACPNAD+ oxidoreductase (A-specific), EC 1.3.1.9
   15-methyl-trans-hexa-dec-2-enoyl-ACP + H+ + NADH -> 15-methyl-hexa-decanoyl-ACP + NAD+  (cytosol)
   Genes: F939_RS02805
   MetaNetX MNXR27718

27. 12-methyl-tridecanoyl-ACPmalonyl-[acyl-carrier-protein] C-acyltransferase (decarboxylating), EC 2.3.1.41
   12-methyl-tridecanoyl-ACP + H+ + Malonyl-[acyl-carrier protein] -> 14-methyl-3-oxo-pentadecanoyl-ACP + acyl carrier protein + CO2  (cytosol)
   Genes: F939_RS11810 and unknown gene
   MetaNetX MNXR47573

28. 14-methyl-3-oxo-pentadecanoyl-ACPNADP+ oxidoreductase, EC 1.1.1.100
   14-methyl-3-oxo-pentadecanoyl-ACP + H+ + NADPH <-> 14-methyl-3-hydroxy-pentadecanoyl-ACP + NADP+  (cytosol)
   Genes: F939_RS06480 or F939_RS11450 or F939_RS11170 or F939_RS02975 or F939_RS04835 or F939_RS13430 or F939_RS07235 or F939_RS10795 or F939_RS14205 or F939_RS05025 or F939_RS09285
   MetaNetX MNXR27704

29. 3-oxoacyl-[acyl-carrier-protein] synthase (n-C16:0), EC 2.3.1.41
   H+ + Malonyl-[acyl-carrier protein] + Myristoyl-ACP (n-C14:0ACP) -> 3-Oxohexadecanoyl-[acyl-carrier protein] + acyl carrier protein + CO2  (cytosol)
   Genes: (F939_RS11810 and unknown gene) or F939_RS14175
   MetaNetX MNXR81383

30. 3-oxoacyl-[acyl-carrier-protein] reductase (n-C16:0), EC 1.1.1.100
   3-Oxohexadecanoyl-[acyl-carrier protein] + H+ + NADPH <-> R-3-hydroxypalmitoyl-[acyl-carrier protein] + NADP+  (cytosol)
   Genes: F939_RS05025 or F939_RS09285 or F939_RS10795 or F939_RS07235 or F939_RS14205 or F939_RS04835 or F939_RS02975 or F939_RS13430 or F939_RS06480 or F939_RS11450 or F939_RS11170
   MetaNetX MNXR68186

31. 3-oxoacyl-[acyl-carrier-protein] synthase (n-C18:0), EC 2.3.1.41
   H+ + Malonyl-[acyl-carrier protein] + Palmitoyl-ACP (n-C16:0ACP) -> 3-Oxooctadecanoyl-[acyl-carrier protein] + acyl carrier protein + CO2  (cytosol)
   Genes: F939_RS11810 and unknown gene
   MetaNetX MNXR79893

32. 3-oxoacyl-[acyl-carrier-protein] reductase (n-C18:0), EC 1.1.1.100
   3-Oxooctadecanoyl-[acyl-carrier protein] + H+ + NADPH <-> (R)-3-Hydroxyoctadecanoyl-[acyl-carrier protein] + NADP+  (cytosol)
   Genes: F939_RS04835 or F939_RS02975 or F939_RS13430 or F939_RS06480 or F939_RS11450 or F939_RS11170 or F939_RS05025 or F939_RS09285 or F939_RS07235 or F939_RS10795 or F939_RS14205
   MetaNetX MNXR27735

33. 2-methylpropionyl-ACPmalonyl-[acyl-carrier-protein] C-acyltransferase (decarboxylating), EC 2.3.1.41
   2-methylpropionyl-ACP,isobutyryl-ACP + H+ + Malonyl-[acyl-carrier protein] -> 4-methyl-3-oxo-pentanoyl-ACP + acyl carrier protein + CO2  (cytosol)
   Genes: unknown gene and F939_RS11810
   MetaNetX MNXR47568

34. 4-methyl-3-oxo-pentanoyl-ACPNADP+ oxidoreductase, EC 1.1.1.100
   4-methyl-3-oxo-pentanoyl-ACP + H+ + NADPH <-> 4-methyl-3-hydroxy-pentanoyl-ACP + NADP+  (cytosol)
   Genes: F939_RS14205 or F939_RS10795 or F939_RS07235 or F939_RS09285 or F939_RS05025 or F939_RS11170 or F939_RS06480 or F939_RS11450 or F939_RS13430 or F939_RS02975 or F939_RS04835
   MetaNetX MNXR27684

35. 3-methylbutanoyl-ACPmalonyl-[acyl-carrier-protein] C-acyltransferase (decarboxylating), EC 2.3.1.41
   3-methylbutanoyl-ACP,isovaleryl-ACP + H+ + Malonyl-[acyl-carrier protein] -> 5-methyl-3-oxo-hexanoyl-ACP + acyl carrier protein + CO2  (cytosol)
   Genes: F939_RS11810 and unknown gene
   MetaNetX MNXR47561

36. 5-methyl-3-oxo-hexanoyl-ACPNADP+ oxidoreductase, EC 1.1.1.100
   5-methyl-3-oxo-hexanoyl-ACP + H+ + NADPH <-> 5-methyl-3-hydroxy-hexanoyl-ACP + NADP+  (cytosol)
   Genes: F939_RS06480 or F939_RS11450 or F939_RS11170 or F939_RS02975 or F939_RS04835 or F939_RS13430 or F939_RS10795 or F939_RS07235 or F939_RS14205 or F939_RS05025 or F939_RS09285
   MetaNetX MNXR27659

37. 5-methyl-3-hydroxy-hexanoyl-ACP hydro-lyase, EC 4.2.1.59
   5-methyl-3-hydroxy-hexanoyl-ACP -> 5-methyl-trans-hex-2-enoyl-ACP + H2O  (cytosol)
   MetaNetX MNXR27660

38. 5-methyl-trans-hex-2-enoyl-ACPNAD+ oxidoreductase (A-specific), EC 1.3.1.9
   5-methyl-trans-hex-2-enoyl-ACP + H+ + NADH -> 5-methyl-hexanoyl-ACP + NAD+  (cytosol)
   Genes: F939_RS02805
   MetaNetX MNXR27713

39. 5-methyl-hexanoyl-ACPmalonyl-[acyl-carrier-protein] C-acyltransferase (decarboxylating), EC 2.3.1.41
   5-methyl-hexanoyl-ACP + H+ + Malonyl-[acyl-carrier protein] -> 7-methyl-3-oxo-octanoyl-ACP + acyl carrier protein + CO2  (cytosol)
   Genes: F939_RS11810 and unknown gene
   MetaNetX MNXR47562

40. 7-methyl-3-oxo-octanoyl-ACPNADP+ oxidoreductase, EC 1.1.1.100
   7-methyl-3-oxo-octanoyl-ACP + H+ + NADPH <-> 7-methyl-3-hydroxy-octanoyl-ACP + NADP+  (cytosol)
   Genes: F939_RS14205 or F939_RS07235 or F939_RS10795 or F939_RS09285 or F939_RS05025 or F939_RS11170 or F939_RS06480 or F939_RS11450 or F939_RS13430 or F939_RS02975 or F939_RS04835
   MetaNetX MNXR27663

41. 7-methyl-3-hydroxy-octanoyl-ACP hydro-lyase, EC 4.2.1.59
   7-methyl-3-hydroxy-octanoyl-ACP -> 7-methyl-trans-oct-2-enoyl-ACP + H2O  (cytosol)
   MetaNetX MNXR27664

42. 7-methyl-trans-oct-2-enoyl-ACPNAD+ oxidoreductase (A-specific), EC 1.3.1.9
   7-methyl-trans-oct-2-enoyl-ACP + H+ + NADH -> 7-methyl-octanoyl-ACP + NAD+  (cytosol)
   Genes: F939_RS02805
   MetaNetX MNXR27714

43. 7-methyl-octanoyl-ACPmalonyl-[acyl-carrier-protein] C-acyltransferase (decarboxylating), EC 2.3.1.41
   7-methyl-octanoyl-ACP + H+ + Malonyl-[acyl-carrier protein] -> 9-methyl-3-oxo-decanoyl-ACP + acyl carrier protein + CO2  (cytosol)
   Genes: F939_RS11810 and unknown gene
   MetaNetX MNXR47563

44. 9-methyl-3-oxo-decanoyl-ACPNADP+ oxidoreductase, EC 1.1.1.100
   9-methyl-3-oxo-decanoyl-ACP + H+ + NADPH <-> 9-methyl-3-hydroxy-decanoyl-ACP + NADP+  (cytosol)
   Genes: F939_RS11170 or F939_RS06480 or F939_RS11450 or F939_RS13430 or F939_RS02975 or F939_RS04835 or F939_RS14205 or F939_RS10795 or F939_RS07235 or F939_RS09285 or F939_RS05025
   MetaNetX MNXR27667

45. 9-methyl-3-hydroxy-decanoyl-ACP hydro-lyase, EC 4.2.1.59
   9-methyl-3-hydroxy-decanoyl-ACP -> 9-methyl-trans-dec-2-enoyl-ACP + H2O  (cytosol)
   MetaNetX MNXR27668

46. 9-methyl-trans-dec-2-enoyl-ACPNAD+ oxidoreductase (A-specific), EC 1.3.1.9
   9-methyl-trans-dec-2-enoyl-ACP + H+ + NADH -> 9-methyl-decanoyl-ACP + NAD+  (cytosol)
   Genes: F939_RS02805
   MetaNetX MNXR27715

47. 9-methyl-decanoyl-ACPmalonyl-[acyl-carrier-protein] C-acyltransferase (decarboxylating), EC 2.3.1.41
   9-methyl-decanoyl-ACP + H+ + Malonyl-[acyl-carrier protein] -> 11-methyl-3-oxo-dodecanoyl-ACP + acyl carrier protein + CO2  (cytosol)
   Genes: F939_RS11810 and unknown gene
   MetaNetX MNXR47564

48. 11-methyl-3-oxo-dodecanoyl-ACPNADP+ oxidoreductase, EC 1.1.1.100
   11-methyl-3-oxo-dodecanoyl-ACP + H+ + NADPH <-> 11-methyl-3-hydroxy-dodecanoyl-ACP + NADP+  (cytosol)
   Genes: F939_RS05025 or F939_RS09285 or F939_RS07235 or F939_RS10795 or F939_RS14205 or F939_RS04835 or F939_RS02975 or F939_RS13430 or F939_RS11450 or F939_RS06480 or F939_RS11170
   MetaNetX MNXR27671

49. 11-methyl-3-hydroxy-dodecanoyl-ACP hydro-lyase, EC 4.2.1.59
   11-methyl-3-hydroxy-dodecanoyl-ACP -> 11-methyl-trans-dodec-2-enoyl-ACP + H2O  (cytosol)
   MetaNetX MNXR27672

50. 11-methyl-trans-dodec-2-enoyl-ACPNAD+ oxidoreductase (A-specific), EC 1.3.1.9
   11-methyl-trans-dodec-2-enoyl-ACP + H+ + NADH -> 11-methyl-dodecanoyl-ACP + NAD+  (cytosol)
   Genes: F939_RS02805
   MetaNetX MNXR27716

51. 4-methyl-3-oxo-hexanoyl-ACPmalonyl-[acyl-carrier-protein] C-acyltransferase (decarboxylating), EC 2.3.1.41
   2-methylbutanoyl-ACP,2-methylbutyryl-ACP + H+ + Malonyl-[acyl-carrier protein] -> 4-methyl-3-oxo-hexanoyl-ACP + acyl carrier protein + CO2  (cytosol)
   Genes: F939_RS11810 and unknown gene
   MetaNetX MNXR47554

52. 4-methyl-3-oxo-hexanoyl-ACPNADP+ oxidoreductase, EC 1.1.1.100
   4-methyl-3-oxo-hexanoyl-ACP + H+ + NADPH <-> 4-methyl-3-hydroxy-hexanoyl-ACP + NADP+  (cytosol)
   Genes: F939_RS06480 or F939_RS11450 or F939_RS11170 or F939_RS02975 or F939_RS04835 or F939_RS13430 or F939_RS10795 or F939_RS07235 or F939_RS14205 or F939_RS05025 or F939_RS09285
   MetaNetX MNXR27634

53. 4-methyl-3-hydroxy-hexanoyl-ACP hydro-lyase, EC 4.2.1.59
   4-methyl-3-hydroxy-hexanoyl-ACP -> 4-methyl-trans-hex-2-enoyl-ACP + H2O  (cytosol)
   MetaNetX MNXR27635

54. 4-methyl-trans-hex-2-enoyl-ACPNAD+ oxidoreductase (A-specific), EC 1.3.1.9
   4-methyl-trans-hex-2-enoyl-ACP + H+ + NADH -> 4-methyl-hexanoyl-ACP + NAD+  (cytosol)
   Genes: F939_RS02805
   MetaNetX MNXR27707

55. 4-methyl-hexanoyl-ACPmalonyl-[acyl-carrier-protein] C-acyltransferase (decarboxylating), EC 2.3.1.41
   4-methyl-hexanoyl-ACP + H+ + Malonyl-[acyl-carrier protein] -> 6-methyl-3-oxo-octanoyl-ACP + acyl carrier protein + CO2  (cytosol)
   Genes: F939_RS11810 and unknown gene
   MetaNetX MNXR47555

56. 6-methyl-3-oxo-octanoyl-ACPNADP+ oxidoreductase, EC 1.1.1.100
   6-methyl-3-oxo-octanoyl-ACP + H+ + NADPH <-> 6-methyl-3-hydroxy-octanoyl-ACP + NADP+  (cytosol)
   Genes: F939_RS09285 or F939_RS05025 or F939_RS14205 or F939_RS07235 or F939_RS10795 or F939_RS13430 or F939_RS04835 or F939_RS02975 or F939_RS11170 or F939_RS11450 or F939_RS06480
   MetaNetX MNXR27638

57. 6-methyl-3-hydroxy-octanoyl-ACP hydro-lyase, EC 4.2.1.59
   6-methyl-3-hydroxy-octanoyl-ACP -> 6-methyl-trans-oct-2-enoyl-ACP + H2O  (cytosol)
   MetaNetX MNXR27639

58. 6-methyl-trans-oct-2-enoyl-ACPNAD+ oxidoreductase (A-specific), EC 1.3.1.9
   6-methyl-trans-oct-2-enoyl-ACP + H+ + NADH -> 6-methyl-octanoyl-ACP + NAD+  (cytosol)
   Genes: F939_RS02805
   MetaNetX MNXR27708

59. 6-methyl-octanoyl-ACPmalonyl-[acyl-carrier-protein] C-acyltransferase (decarboxylating), EC 2.3.1.41
   6-methyl-octanoyl-ACP + H+ + Malonyl-[acyl-carrier protein] -> 8-methyl-3-oxo-decanoyl-ACP + acyl carrier protein + CO2  (cytosol)
   Genes: F939_RS11810 and unknown gene
   MetaNetX MNXR47556

60. 8-methyl-3-oxo-decanoyl-ACPNADP+ oxidoreductase, EC 1.1.1.100
   8-methyl-3-oxo-decanoyl-ACP + H+ + NADPH <-> 8-methyl-3-hydroxy-decanoyl-ACP + NADP+  (cytosol)
   Genes: F939_RS05025 or F939_RS09285 or F939_RS10795 or F939_RS07235 or F939_RS14205 or F939_RS04835 or F939_RS02975 or F939_RS13430 or F939_RS11450 or F939_RS06480 or F939_RS11170
   MetaNetX MNXR27642

61. 8-methyl-3-hydroxy-decanoyl-ACP hydro-lyase, EC 4.2.1.59
   8-methyl-3-hydroxy-decanoyl-ACP -> 8-methyl-trans-dec-2-enoyl-ACP + H2O  (cytosol)
   MetaNetX MNXR27643

62. 8-methyl-trans-dec-2-enoyl-ACPNAD+ oxidoreductase (A-specific), EC 1.3.1.9
   8-methyl-trans-dec-2-enoyl-ACP + H+ + NADH -> 8-methyl-decanoyl-ACP + NAD+  (cytosol)
   Genes: F939_RS02805
   MetaNetX MNXR27709

63. 8-methyl-decanoyl-ACPmalonyl-[acyl-carrier-protein] C-acyltransferase (decarboxylating), EC 2.3.1.41
   8-methyl-decanoyl-ACP + H+ + Malonyl-[acyl-carrier protein] -> 10-methyl-3-oxo-dodecanoyl-ACP + acyl carrier protein + CO2  (cytosol)
   Genes: F939_RS11810 and unknown gene
   MetaNetX MNXR47557

64. 10-methyl-3-oxo-dodecanoyl-ACPNADP+ oxidoreductase, EC 1.1.1.100
   10-methyl-3-oxo-dodecanoyl-ACP + H+ + NADPH <-> 10-methyl-3-hydroxy-dodecanoyl-ACP + NADP+  (cytosol)
   Genes: F939_RS09285 or F939_RS05025 or F939_RS14205 or F939_RS10795 or F939_RS07235 or F939_RS13430 or F939_RS02975 or F939_RS04835 or F939_RS11170 or F939_RS06480 or F939_RS11450
   MetaNetX MNXR27646

65. 10-methyl-3-hydroxy-dodecanoyl-ACP hydro-lyase, EC 4.2.1.59
   10-methyl-3-hydroxy-dodecanoyl-ACP -> 10-methyl-trans-dodec-2-enoyl-ACP + H2O  (cytosol)
   MetaNetX MNXR27647

66. 10-methyl-trans-dodec-2-enoyl-ACPNAD+ oxidoreductase (A-specific), EC 1.3.1.9
   10-methyl-trans-dodec-2-enoyl-ACP + H+ + NADH -> 10-methyl-dodecanoyl-ACP + NAD+  (cytosol)
   Genes: F939_RS02805
   MetaNetX MNXR27710

Subsystem: Fatty acid synthesis